CBE_2026 (Harry-Pollitt/cbe_draft_gem): Glycine and Serine Metabolism
Organism: an organism or community that the file does not name
12 reactions and 14 genes.
The model file names no subsystems; reactions are grouped by the subsystem or pathway that their identifiers have in BiGG, VMH, KEGG or MetaCyc, so a group may be only a fragment of its pathway.

reaction | equation | compartment | EC | gene rule | PMID
D-serine dehydrogenase | NADP+ + D-Serine <=> 2-Aminomalonate semialdehyde + H+ + NADPH | cytosol | - | LKBDOH_00611 | -
L-serine dehydrogenase | NADP+ + L-Serine <=> 2-Aminomalonate semialdehyde + H+ + NADPH | cytosol | 1.1.1.276 | LKBDOH_00611 or LKBDOH_02850 | -
Glycerate kinase | ATP + (R)-Glycerate => D-Glycerate 2-phosphate + ADP + H+ | cytosol | 2.7.1.31, 2.7.1.165, 2.7.1.- | LKBDOH_04514 | -
Phosphoglycerate dehydrogenase | 3-Phospho-D-glycerate + NAD+ => 3-Phosphohydroxypyruvate + H+ + NADH | cytosol | 1.1.1.95 | LKBDOH_00682 or LKBDOH_04494 | -
Phosphoserine transaminase | 3-Phosphohydroxypyruvate + L-Glutamate => 2-Oxoglutarate + O-Phospho-L-serine | cytosol | 2.6.1.52 | LKBDOH_02391 | -
Phosphoserine phosphatase (L-serine) | H2O + O-Phospho-L-serine => Phosphate + L-Serine | cytosol | 3.1.3.3, 3.1.3.29, 3.1.3.2 | LKBDOH_03421 | -
Glycine hydroxymethyltransferase, reversible | L-Serine + 5,6,7,8-Tetrahydrofolate <=> Glycine + H2O + 5,10-Methylenetetrahydrofolate | cytosol | 2.1.2.1 | LKBDOH_01269 | -
Glycine C-acetyltransferase | Acetyl-CoA + Glycine <=> L-2-Amino-3-oxobutanoate + CoA | cytosol | 2.3.1.37, 2.3.1.29 | LKBDOH_01990 | -
L-serine deaminase | L-Serine => Ammonium + Pyruvate | cytosol | 4.3.1.19, 4.3.1.17, 4.2.3.1, 4.3.1.15, 4.2.1.22, 4.1.99.1, 4.2.1.13 | LKBDOH_02104 and LKBDOH_02105 | -
Sarcosine oxidase | H2O + O2 + Sarcosine => Formaldehyde + Glycine + Hydrogen peroxide | cytosol | 1.5.3.1 | LKBDOH_02536 | -
D-serine deaminase | D-Serine => Ammonium + Pyruvate | cytosol | 4.3.1.18, 4.3.1.15 | LKBDOH_00612 | -
L-threonine dehydrogenase | NAD+ + L-Threonine => L-2-Amino-3-oxobutanoate + H+ + NADH | cytosol | 1.1.1.103, 1.1.1.387 | LKBDOH_01991 | -